Reactions with no subsystem in Saccharomyces cerevisiae S288C (part 71 of 122)
Subsystem of modelSCE_COL (edkerk/pcSecYeastSpecies), a genome-scale metabolic model of Saccharomyces cerevisiae S288C. It holds 21256 reactions and 874 genes.

reaction | equation | compartment | EC | gene rule | PMID
YIL099W signal peptide recognition | YIL099W_peptide -> YIL099W_translocate_1 | cytoplasm | - | - | -
YIL099W signal peptide recognition | YIL099W_translocate_1 -> YIL099W_translocate_2 | cytoplasm | - | - | -
Biding of YIL099W-SRPC-SRC to the translocator SEC61C SRCPC and SRC dissociation | 2 H2O + 2 GTP + YIL099W_translocate_2 -> H+ + 2 phosphate + 2 GDP + YIL099W_translocate_3 | cytoplasm | - | - | -
Biding of YIL099W-SRPC-SRC to the translocator SEC61C alternative SRCPC and SRC dissociation | 2 H2O + 2 GTP + YIL099W_translocate_2 -> H+ + 2 phosphate + 2 GDP + YIL099W_translocate_3 | cytoplasm | - | - | -
YIL107C folding into c | YIL107C_peptide -> YIL107C_folding | cytoplasm | - | - | -
YIL107C Misfolding | YIL107C_folding -> YIL107C_misfolding | cytoplasm | - | - | -
YIL107C Misfolding | YIL107C_misfolding -> YIL107C_subunit | cytoplasm | - | - | -
r_YIL107C_subunit_degradation | 1075 H2O + 1075 ATP + YIL107C_subunit -> 1075 H+ + 1075 phosphate + 44 L-glutamate + 17 L-methionine + 41 L-alanine + 24 L-glutamine + 1075 ADP + 60 L-aspartate + 40 L-glycine + 49 L-arginine + 66 L-asparagine + 81 L-serine + 4 L-cysteine + 17 L-histidine + 48 L-isoleucine + 51 L-proline + 47 L-threonine + 6 L-tryptophan + 29 L-tyrosine + 72 L-leucine + 62 L-lysine + 30 L-phenylalanine + 40 L-valine | cytoplasm | - | - | -
YIL116W folding into c | YIL116W_peptide -> YIL116W_folding | cytoplasm | - | - | -
YIL116W Misfolding | YIL116W_folding -> YIL116W_misfolding | cytoplasm | - | - | -
YIL116W Misfolding | YIL116W_misfolding -> YIL116W_subunit | cytoplasm | - | - | -
r_YIL116W_subunit_degradation | 500 H2O + 500 ATP + YIL116W_subunit -> 500 H+ + 500 phosphate + 23 L-glutamate + 10 L-methionine + 28 L-alanine + 9 L-glutamine + 500 ADP + 22 L-aspartate + 23 L-glycine + 14 L-arginine + 24 L-asparagine + 22 L-serine + 9 L-cysteine + 5 L-histidine + 22 L-isoleucine + 17 L-proline + 27 L-threonine + L-tryptophan + 18 L-tyrosine + 46 L-leucine + 28 L-lysine + 10 L-phenylalanine + 28 L-valine | cytoplasm | - | - | -
YIL124W_Post_translation_PSTA_sec_RAC_complex | YIL124W_peptide -> YIL124W_translocate_1 | cytoplasm | - | - | -
YIL124W_Post_translation_PSTA_sec_Ssa1_Ydj1_Snl1_complex | H2O + ATP + YIL124W_translocate_1 -> H+ + phosphate + ADP + YIL124W_translocate_2 | cytoplasm | - | - | -
YIL124W_Post_translation_PSTA_sec_SEC61SEC63C_complex | YIL124W_translocate_2 -> YIL124W_translocate_3 | cytoplasm | - | - | -
YIL145C folding into c | YIL145C_peptide -> YIL145C_folding | cytoplasm | - | - | -
YIL145C Misfolding | YIL145C_folding -> YIL145C_misfolding | cytoplasm | - | - | -
YIL145C Misfolding | YIL145C_misfolding -> YIL145C_subunit | cytoplasm | - | - | -
r_YIL145C_subunit_degradation | 401 H2O + 401 ATP + YIL145C_subunit -> 401 H+ + 401 phosphate + 21 L-glutamate + 8 L-methionine + 15 L-alanine + 14 L-glutamine + 401 ADP + 19 L-aspartate + 13 L-glycine + 17 L-arginine + 15 L-asparagine + 20 L-serine + 4 L-cysteine + 5 L-histidine + 22 L-isoleucine + 16 L-proline + 19 L-threonine + 2 L-tryptophan + 9 L-tyrosine + 29 L-leucine + 15 L-lysine + 15 L-phenylalanine + 32 L-valine | cytoplasm | - | - | -
YIL162W signal peptide recognition | YIL162W_peptide -> YIL162W_translocate_1 | cytoplasm | - | - | -
YIL162W signal peptide recognition | YIL162W_translocate_1 -> YIL162W_translocate_2 | cytoplasm | - | - | -
Biding of YIL162W-SRPC-SRC to the translocator SEC61C SRCPC and SRC dissociation | 2 H2O + 2 GTP + YIL162W_translocate_2 -> H+ + 2 phosphate + 2 GDP + YIL162W_translocate_3 | cytoplasm | - | - | -
Biding of YIL162W-SRPC-SRC to the translocator SEC61C alternative SRCPC and SRC dissociation | 2 H2O + 2 GTP + YIL162W_translocate_2 -> H+ + 2 phosphate + 2 GDP + YIL162W_translocate_3 | cytoplasm | - | - | -
YIL162W_ERNG_NG_OSTC_complex ER N-glycosylation | 13 Glucose(3)Mannose(9)GlucoseNAc(2)-PP-dolichol + YIL162W -> 13 dolichyl phosphate + YIL162W_G3M9 | endoplasmic reticulum | - | - | -
YIL162W_ERNG_FLI_NG_Cwh41p_complex ER Glycan trimming I | 13 H2O + YIL162W_G3M9 -> 13 D-glucose + YIL162W_G2M9 | endoplasmic reticulum | - | - | -
YIL162W_ERNG_FLII_NG_Rot2p_complex ER Glycan trimming II | 13 H2O + YIL162W_G2M9 -> 13 D-glucose + YIL162W_G1M9 | endoplasmic reticulum | - | - | -
YIL162W_ERNG_FLIII_NG_Rot2p_complex ER Glycan trimming III | 13 H2O + YIL162W_G1M9 -> 13 D-glucose + YIL162W_M9 | endoplasmic reticulum | - | - | -
YIL162W_ERNG_FLIV_NG_Mns1p_complex ER demanosylation I | 13 H2O + YIL162W_M9 -> 13 D-mannose + YIL162W_M8 | endoplasmic reticulum | - | - | -
YIL162W_M8_s_COPII_normal_ERGL1A_sec_Sec12p_Sar1p_Sec23p_Sec24p_Erv29p_Bet1p_Bos1p_complex Pre budding complex forming for soluble proteins | H2O + GTP + YIL162W_M8 -> H+ + phosphate + GDP + YIL162W_M8_COP_coated | endoplasmic reticulum | - | - | -
YIL162W M9 ERAD misfold sec Kar2p complex | 13 H2O + 13 ATP + YIL162W_M9 -> 13 H+ + 13 phosphate + 13 ADP + YIL162W_M9_misf | endoplasmic reticulum | - | - | -
YIL162W M9 ERAD2B | YIL162W_M9_misf -> YIL162W_M9_misf_G1 | endoplasmic reticulum | - | - | -
YIL162W_M9_ER demanosylation_s_ERAD3A_sec_Mns1p_complex | 13 H2O + YIL162W_M9_misf_G1 -> 13 D-mannose + YIL162W_M9_misf_G2 | endoplasmic reticulum | - | - | -
YIL162W_M9_ERNG_FL_NG_Htm1p_Pdi1P complex ER demanosylation | 13 H2O + YIL162W_M9_misf_G2 -> 13 D-mannose + YIL162W_M9_misf_G3 | endoplasmic reticulum | - | - | -
YIL162W M9 GPImisfoldII | YIL162W_M9_misf_G3 -> YIL162W_M9_misf_G4 | endoplasmic reticulum | - | - | -
YIL162W_M9_Survaliancecplx formation of misfoled protein_Yos9p_Hrd3p_Hrd1p_Usa1p_Der1p | YIL162W_M9_misf_G4 -> YIL162W_M9_misf_G5 | endoplasmic reticulum | - | - | -
YIL162W M9 cycle accumulation | YIL162W_M9_misf -> YIL162W_M9_misf2 | endoplasmic reticulum | - | - | -
YIL162W M9 cycle accumulation sec acc kar2p complex | 130 H2O + 130 ATP + YIL162W_M9_misf2 -> 130 H+ + 130 phosphate + 130 ADP + YIL162W_M9_misfolding_acc | endoplasmic reticulum | - | - | -
YIL172C folding into c | YIL172C_peptide -> YIL172C_folding | cytoplasm | - | - | -
YIL172C Misfolding | YIL172C_folding -> YIL172C_misfolding | cytoplasm | - | - | -
YIL172C Misfolding | YIL172C_misfolding -> YIL172C_subunit | cytoplasm | - | - | -
r_YIL172C_subunit_degradation | 765 H2O + 765 ATP + YIL172C_subunit -> 765 H+ + 765 phosphate + 50 L-glutamate + 11 L-methionine + 29 L-alanine + 11 L-glutamine + 765 ADP + 42 L-aspartate + 33 L-glycine + 30 L-arginine + 36 L-asparagine + 50 L-serine + 5 L-cysteine + 14 L-histidine + 34 L-isoleucine + 30 L-proline + 29 L-threonine + 20 L-tryptophan + 27 L-tyrosine + 38 L-leucine + 44 L-lysine + 36 L-phenylalanine + 21 L-valine | cytoplasm | - | - | -
YIR027C folding into c | YIR027C_peptide -> YIR027C_folding | cytoplasm | - | - | -
YIR027C Misfolding | YIR027C_folding -> YIR027C_misfolding | cytoplasm | - | - | -
YIR027C Misfolding | YIR027C_misfolding -> YIR027C_subunit | cytoplasm | - | - | -
r_YIR027C_subunit_degradation | 598 H2O + 598 ATP + YIR027C_subunit -> 598 H+ + 598 phosphate + 30 L-glutamate + 11 L-methionine + 29 L-alanine + 14 L-glutamine + 598 ADP + 21 L-aspartate + 38 L-glycine + 15 L-arginine + 19 L-asparagine + 33 L-serine + 11 L-cysteine + 15 L-histidine + 30 L-isoleucine + 29 L-proline + 33 L-threonine + 6 L-tryptophan + 10 L-tyrosine + 41 L-leucine + 23 L-lysine + 16 L-phenylalanine + 37 L-valine | cytoplasm | - | - | -
YIR028W_Post_translation_PSTA_sec_RAC_complex | YIR028W_peptide -> YIR028W_translocate_1 | cytoplasm | - | - | -
YIR028W_Post_translation_PSTA_sec_Ssa1_Ydj1_Snl1_complex | H2O + ATP + YIR028W_translocate_1 -> H+ + phosphate + ADP + YIR028W_translocate_2 | cytoplasm | - | - | -
YIR028W_Post_translation_PSTA_sec_SEC61SEC63C_complex | YIR028W_translocate_2 -> YIR028W_translocate_3 | cytoplasm | - | - | -
YIR029W folding into c | YIR029W_peptide -> YIR029W_folding | cytoplasm | - | - | -
YIR029W Misfolding | YIR029W_folding -> YIR029W_misfolding | cytoplasm | - | - | -
YIR029W Misfolding | YIR029W_misfolding -> YIR029W_subunit | cytoplasm | - | - | -
r_YIR029W_subunit_degradation | 445 H2O + 445 ATP + YIR029W_subunit -> 445 H+ + 445 phosphate + 29 L-glutamate + 6 L-methionine + 19 L-alanine + 7 L-glutamine + 445 ADP + 21 L-aspartate + 33 L-glycine + 20 L-arginine + 11 L-asparagine + 23 L-serine + 3 L-cysteine + 13 L-histidine + 28 L-isoleucine + 13 L-proline + 15 L-threonine + 9 L-tryptophan + 9 L-tyrosine + 18 L-leucine + 22 L-lysine + 18 L-phenylalanine + 27 L-valine | cytoplasm | - | - | -
YIR031C folding into c | YIR031C_peptide -> YIR031C_folding | cytoplasm | - | - | -
YIR031C Misfolding | YIR031C_folding -> YIR031C_misfolding | cytoplasm | - | - | -
YIR031C Misfolding | YIR031C_misfolding -> YIR031C_subunit | cytoplasm | - | - | -
r_YIR031C_subunit_degradation | 720 H2O + 720 ATP + YIR031C_subunit -> 720 H+ + 720 phosphate + 33 L-glutamate + 19 L-methionine + 40 L-alanine + 17 L-glutamine + 720 ADP + 36 L-aspartate + 27 L-glycine + 27 L-arginine + 30 L-asparagine + 30 L-serine + 6 L-cysteine + 15 L-histidine + 40 L-isoleucine + 31 L-proline + 37 L-threonine + 8 L-tryptophan + 19 L-tyrosine + 52 L-leucine + 34 L-lysine + 22 L-phenylalanine + 32 L-valine | cytoplasm | - | - | -
YIR032C folding into c | YIR032C_peptide -> YIR032C_folding | cytoplasm | - | - | -
YIR032C Misfolding | YIR032C_folding -> YIR032C_misfolding | cytoplasm | - | - | -
YIR032C Misfolding | YIR032C_misfolding -> YIR032C_subunit | cytoplasm | - | - | -
r_YIR032C_subunit_degradation | 253 H2O + 253 ATP + YIR032C_subunit -> 253 H+ + 253 phosphate + 17 L-glutamate + 5 L-methionine + 10 L-alanine + 9 L-glutamine + 253 ADP + 8 L-aspartate + 11 L-glycine + 6 L-arginine + 9 L-asparagine + 15 L-serine + 5 L-cysteine + 6 L-histidine + 12 L-isoleucine + 10 L-proline + 14 L-threonine + 2 L-tryptophan + 5 L-tyrosine + 16 L-leucine + 11 L-lysine + 7 L-phenylalanine + 18 L-valine | cytoplasm | - | - | -
YIR034C folding into c | YIR034C_peptide -> YIR034C_folding | cytoplasm | - | - | -
YIR034C Misfolding | YIR034C_folding -> YIR034C_misfolding | cytoplasm | - | - | -
YIR034C Misfolding | YIR034C_misfolding -> YIR034C_subunit | cytoplasm | - | - | -
r_YIR034C_subunit_degradation | 484 H2O + 484 ATP + YIR034C_subunit -> 484 H+ + 484 phosphate + 18 L-glutamate + 5 L-methionine + 37 L-alanine + 9 L-glutamine + 484 ADP + 22 L-aspartate + 21 L-glycine + 22 L-arginine + 14 L-asparagine + 17 L-serine + 4 L-cysteine + 11 L-histidine + 25 L-isoleucine + 28 L-proline + 25 L-threonine + 5 L-tryptophan + 9 L-tyrosine + 35 L-leucine + 26 L-lysine + 17 L-phenylalanine + 24 L-valine | cytoplasm | - | - | -
YIR036C folding into c | YIR036C_peptide -> YIR036C_folding | cytoplasm | - | - | -
YIR036C Misfolding | YIR036C_folding -> YIR036C_misfolding | cytoplasm | - | - | -
YIR036C Misfolding | YIR036C_misfolding -> YIR036C_subunit | cytoplasm | - | - | -
r_YIR036C_subunit_degradation | 341 H2O + 341 ATP + YIR036C_subunit -> 341 H+ + 341 phosphate + 16 L-glutamate + 7 L-methionine + 20 L-alanine + 13 L-glutamine + 341 ADP + 15 L-aspartate + 21 L-glycine + 13 L-arginine + 8 L-asparagine + 21 L-serine + 4 L-cysteine + 3 L-histidine + 16 L-isoleucine + 12 L-proline + 9 L-threonine + 2 L-tryptophan + 8 L-tyrosine + 27 L-leucine + 16 L-lysine + 8 L-phenylalanine + 25 L-valine | cytoplasm | - | - | -
YIR037W_Post_translation_PSTA_sec_RAC_complex | YIR037W_peptide -> YIR037W_translocate_1 | cytoplasm | - | - | -
YIR037W_Post_translation_PSTA_sec_Ssa1_Ydj1_Snl1_complex | H2O + ATP + YIR037W_translocate_1 -> H+ + phosphate + ADP + YIR037W_translocate_2 | cytoplasm | - | - | -
YIR037W_Post_translation_PSTA_sec_SEC61SEC63C_complex | YIR037W_translocate_2 -> YIR037W_translocate_3 | cytoplasm | - | - | -
YIR038C_Post_translation_PSTA_sec_RAC_complex | YIR038C_peptide -> YIR038C_translocate_1 | cytoplasm | - | - | -
YIR038C_Post_translation_PSTA_sec_Ssa1_Ydj1_Snl1_complex | H2O + ATP + YIR038C_translocate_1 -> H+ + phosphate + ADP + YIR038C_translocate_2 | cytoplasm | - | - | -
YIR038C_Post_translation_PSTA_sec_SEC61SEC63C_complex | YIR038C_translocate_2 -> YIR038C_translocate_3 | cytoplasm | - | - | -
YJL005W folding into c | YJL005W_peptide -> YJL005W_folding | cytoplasm | - | - | -
YJL005W Misfolding | YJL005W_folding -> YJL005W_misfolding | cytoplasm | - | - | -
YJL005W Misfolding | YJL005W_misfolding -> YJL005W_subunit | cytoplasm | - | - | -
r_YJL005W_subunit_degradation | 2633 H2O + 2633 ATP + YJL005W_subunit -> 2633 H+ + 2633 phosphate + 118 L-glutamate + 52 L-methionine + 94 L-alanine + 63 L-glutamine + 2633 ADP + 125 L-aspartate + 82 L-glycine + 102 L-arginine + 155 L-asparagine + 241 L-serine + 20 L-cysteine + 55 L-histidine + 112 L-isoleucine + 87 L-proline + 133 L-threonine + 12 L-tryptophan + 55 L-tyrosine + 211 L-leucine + 135 L-lysine + 74 L-phenylalanine + 101 L-valine | cytoplasm | - | - | -
YJL052W folding into c | YJL052W_peptide -> YJL052W_folding | cytoplasm | - | - | -
YJL052W Misfolding | YJL052W_folding -> YJL052W_misfolding | cytoplasm | - | - | -
YJL052W Misfolding | YJL052W_misfolding -> YJL052W_subunit | cytoplasm | - | - | -
r_YJL052W_subunit_degradation | 431 H2O + 431 ATP + YJL052W_subunit -> 431 H+ + 431 phosphate + 12 L-glutamate + 8 L-methionine + 35 L-alanine + 7 L-glutamine + 431 ADP + 25 L-aspartate + 26 L-glycine + 11 L-arginine + 10 L-asparagine + 23 L-serine + 2 L-cysteine + 8 L-histidine + 23 L-isoleucine + 13 L-proline + 23 L-threonine + 3 L-tryptophan + 12 L-tyrosine + 20 L-leucine + 28 L-lysine + 9 L-phenylalanine + 35 L-valine | cytoplasm | - | - | -
YJL060W folding into c | YJL060W_peptide -> YJL060W_folding | cytoplasm | - | - | -
YJL060W Misfolding | YJL060W_folding -> YJL060W_misfolding | cytoplasm | - | - | -
YJL060W Misfolding | YJL060W_misfolding -> YJL060W_subunit | cytoplasm | - | - | -
r_YJL060W_subunit_degradation | 577 H2O + 577 ATP + YJL060W_subunit -> 577 H+ + 577 phosphate + 35 L-glutamate + 6 L-methionine + 34 L-alanine + 13 L-glutamine + 577 ADP + 16 L-aspartate + 23 L-glycine + 16 L-arginine + 29 L-asparagine + 26 L-serine + 6 L-cysteine + 6 L-histidine + 35 L-isoleucine + 24 L-proline + 29 L-threonine + 5 L-tryptophan + 19 L-tyrosine + 40 L-leucine + 32 L-lysine + 25 L-phenylalanine + 26 L-valine | cytoplasm | - | - | -
YJL062W signal peptide recognition | YJL062W_peptide -> YJL062W_translocate_1 | cytoplasm | - | - | -
YJL062W signal peptide recognition | YJL062W_translocate_1 -> YJL062W_translocate_2 | cytoplasm | - | - | -
Biding of YJL062W-SRPC-SRC to the translocator SEC61C SRCPC and SRC dissociation | 2 H2O + 2 GTP + YJL062W_translocate_2 -> H+ + 2 phosphate + 2 GDP + YJL062W_translocate_3 | cytoplasm | - | - | -
Biding of YJL062W-SRPC-SRC to the translocator SEC61C alternative SRCPC and SRC dissociation | 2 H2O + 2 GTP + YJL062W_translocate_2 -> H+ + 2 phosphate + 2 GDP + YJL062W_translocate_3 | cytoplasm | - | - | -
YJL068C folding into c | YJL068C_peptide -> YJL068C_folding | cytoplasm | - | - | -
YJL068C Misfolding | YJL068C_folding -> YJL068C_misfolding | cytoplasm | - | - | -
YJL068C Misfolding | YJL068C_misfolding -> YJL068C_subunit | cytoplasm | - | - | -
r_YJL068C_subunit_degradation | 388 H2O + 388 ATP + YJL068C_subunit -> 388 H+ + 388 phosphate + 16 L-glutamate + 5 L-methionine + 20 L-alanine + 11 L-glutamine + 388 ADP + 19 L-aspartate + 24 L-glycine + 8 L-arginine + 15 L-asparagine + 19 L-serine + 5 L-cysteine + 13 L-histidine + 14 L-isoleucine + 16 L-proline + 11 L-threonine + 5 L-tryptophan + 19 L-tyrosine + 22 L-leucine + 22 L-lysine + 18 L-phenylalanine + 18 L-valine | cytoplasm | - | - | -
YJL088W folding into c | YJL088W_peptide -> YJL088W_folding | cytoplasm | - | - | -
YJL088W Misfolding | YJL088W_folding -> YJL088W_misfolding | cytoplasm | - | - | -
YJL088W Misfolding | YJL088W_misfolding -> YJL088W_subunit | cytoplasm | - | - | -
r_YJL088W_subunit_degradation | 439 H2O + 439 ATP + YJL088W_subunit -> 439 H+ + 439 phosphate + 21 L-glutamate + 10 L-methionine + 25 L-alanine + 11 L-glutamine + 439 ADP + 22 L-aspartate + 14 L-glycine + 11 L-arginine + 23 L-asparagine + 29 L-serine + 7 L-cysteine + 9 L-histidine + 28 L-isoleucine + 8 L-proline + 19 L-threonine + L-tryptophan + 4 L-tyrosine + 26 L-leucine + 26 L-lysine + 24 L-phenylalanine + 21 L-valine | cytoplasm | - | - | -
YJL091C_Post_translation_PSTB_sec_Sgt2_Get4_Get5_complex | YJL091C_peptide -> YJL091C_translocate_1 | cytoplasm | - | - | -
YJL091C_Post_translation_PSTB_sec_Get3_complex | H2O + ATP + YJL091C_translocate_1 -> H+ + phosphate + ADP + YJL091C_translocate_2 | cytoplasm | - | - | -
YJL097W signal peptide recognition | YJL097W_peptide -> YJL097W_translocate_1 | cytoplasm | - | - | -
YJL097W signal peptide recognition | YJL097W_translocate_1 -> YJL097W_translocate_2 | cytoplasm | - | - | -
Biding of YJL097W-SRPC-SRC to the translocator SEC61C SRCPC and SRC dissociation | 2 H2O + 2 GTP + YJL097W_translocate_2 -> H+ + 2 phosphate + 2 GDP + YJL097W_translocate_3 | cytoplasm | - | - | -
Biding of YJL097W-SRPC-SRC to the translocator SEC61C alternative SRCPC and SRC dissociation | 2 H2O + 2 GTP + YJL097W_translocate_2 -> H+ + 2 phosphate + 2 GDP + YJL097W_translocate_3 | cytoplasm | - | - | -
YJL100W_Post_translation_PSTA_sec_RAC_complex | YJL100W_peptide -> YJL100W_translocate_1 | cytoplasm | - | - | -
YJL100W_Post_translation_PSTA_sec_Ssa1_Ydj1_Snl1_complex | H2O + ATP + YJL100W_translocate_1 -> H+ + phosphate + ADP + YJL100W_translocate_2 | cytoplasm | - | - | -
YJL100W_Post_translation_PSTA_sec_SEC61SEC63C_complex | YJL100W_translocate_2 -> YJL100W_translocate_3 | cytoplasm | - | - | -
YJL101C folding into c | YJL101C_peptide -> YJL101C_folding | cytoplasm | - | - | -
YJL101C Misfolding | YJL101C_folding -> YJL101C_misfolding | cytoplasm | - | - | -
YJL101C Misfolding | YJL101C_misfolding -> YJL101C_subunit | cytoplasm | - | - | -
r_YJL101C_subunit_degradation | 881 H2O + 881 ATP + YJL101C_subunit -> 881 H+ + 881 phosphate + 43 L-glutamate + 16 L-methionine + 41 L-alanine + 18 L-glutamine + 881 ADP + 53 L-aspartate + 29 L-glycine + 34 L-arginine + 41 L-asparagine + 48 L-serine + 9 L-cysteine + 19 L-histidine + 36 L-isoleucine + 36 L-proline + 30 L-threonine + 11 L-tryptophan + 30 L-tyrosine + 61 L-leucine + 49 L-lysine + 39 L-phenylalanine + 36 L-valine | cytoplasm | - | - | -
YJL121C folding into c | YJL121C_peptide -> YJL121C_folding | cytoplasm | - | - | -
YJL121C Misfolding | YJL121C_folding -> YJL121C_misfolding | cytoplasm | - | - | -
YJL121C Misfolding | YJL121C_misfolding -> YJL121C_subunit | cytoplasm | - | - | -
r_YJL121C_subunit_degradation | 309 H2O + 309 ATP + YJL121C_subunit -> 309 H+ + 309 phosphate + 13 L-glutamate + 11 L-methionine + 23 L-alanine + 5 L-glutamine + 309 ADP + 18 L-aspartate + 16 L-glycine + 6 L-arginine + 7 L-asparagine + 11 L-serine + 5 L-cysteine + 9 L-histidine + 14 L-isoleucine + 16 L-proline + 12 L-threonine + 2 L-tryptophan + L-tyrosine + 18 L-leucine + 19 L-lysine + 13 L-phenylalanine + 20 L-valine | cytoplasm | - | - | -
YJL126W folding into c | YJL126W_peptide -> YJL126W_folding | cytoplasm | - | - | -
YJL126W Misfolding | YJL126W_folding -> YJL126W_misfolding | cytoplasm | - | - | -
YJL126W Misfolding | YJL126W_misfolding -> YJL126W_subunit | cytoplasm | - | - | -
r_YJL126W_subunit_degradation | 399 H2O + 399 ATP + YJL126W_subunit -> 399 H+ + 399 phosphate + 19 L-glutamate + 8 L-methionine + 18 L-alanine + 16 L-glutamine + 399 ADP + 22 L-aspartate + 15 L-glycine + 17 L-arginine + 9 L-asparagine + 28 L-serine + 4 L-cysteine + 10 L-histidine + 21 L-isoleucine + 18 L-proline + 7 L-threonine + 5 L-tryptophan + 6 L-tyrosine + 37 L-leucine + 21 L-lysine + 8 L-phenylalanine + 19 L-valine | cytoplasm | - | - | -
YJL129C signal peptide recognition | YJL129C_peptide -> YJL129C_translocate_1 | cytoplasm | - | - | -
YJL129C signal peptide recognition | YJL129C_translocate_1 -> YJL129C_translocate_2 | cytoplasm | - | - | -
Biding of YJL129C-SRPC-SRC to the translocator SEC61C SRCPC and SRC dissociation | 2 H2O + 2 GTP + YJL129C_translocate_2 -> H+ + 2 phosphate + 2 GDP + YJL129C_translocate_3 | cytoplasm | - | - | -
Biding of YJL129C-SRPC-SRC to the translocator SEC61C alternative SRCPC and SRC dissociation | 2 H2O + 2 GTP + YJL129C_translocate_2 -> H+ + 2 phosphate + 2 GDP + YJL129C_translocate_3 | cytoplasm | - | - | -
YJL129C_ERNG_NG_OSTC_complex ER N-glycosylation | 15 Glucose(3)Mannose(9)GlucoseNAc(2)-PP-dolichol + YJL129C -> 15 dolichyl phosphate + YJL129C_G3M9 | endoplasmic reticulum | - | - | -
YJL129C_ERNG_FLI_NG_Cwh41p_complex ER Glycan trimming I | 15 H2O + YJL129C_G3M9 -> 15 D-glucose + YJL129C_G2M9 | endoplasmic reticulum | - | - | -
YJL129C_ERNG_FLII_NG_Rot2p_complex ER Glycan trimming II | 15 H2O + YJL129C_G2M9 -> 15 D-glucose + YJL129C_G1M9 | endoplasmic reticulum | - | - | -
YJL129C_ERNG_FLIII_NG_Rot2p_complex ER Glycan trimming III | 15 H2O + YJL129C_G1M9 -> 15 D-glucose + YJL129C_M9 | endoplasmic reticulum | - | - | -
YJL129C_ERNG_FLIV_NG_Mns1p_complex ER demanosylation I | 15 H2O + YJL129C_M9 -> 15 D-mannose + YJL129C_M8 | endoplasmic reticulum | - | - | -
YJL129C_M8_COPII_TransM_ERGL1B_sec_Sec12p_Sar1p_Sec23p_Sec24p_Bet1p_Bos1p_complex Pre budding complex forming for soluble proteins | H2O + GTP + YJL129C_M8 -> H+ + phosphate + GDP + YJL129C_M8_COP_coated | endoplasmic reticulum | - | - | -
YJL129C M9 ERAD misfold sec Kar2p complex | 31 H2O + 31 ATP + YJL129C_M9 -> 31 H+ + 31 phosphate + 31 ADP + YJL129C_M9_misf | endoplasmic reticulum | - | - | -
YJL129C M9 ERAD2B | YJL129C_M9_misf -> YJL129C_M9_misf_G1 | endoplasmic reticulum | - | - | -
YJL129C_M9_ER demanosylation_s_ERAD3A_sec_Mns1p_complex | 15 H2O + YJL129C_M9_misf_G1 -> 15 D-mannose + YJL129C_M9_misf_G2 | endoplasmic reticulum | - | - | -
YJL129C_M9_ERNG_FL_NG_Htm1p_Pdi1P complex ER demanosylation | 15 H2O + YJL129C_M9_misf_G2 -> 15 D-mannose + YJL129C_M9_misf_G3 | endoplasmic reticulum | - | - | -
YJL129C M9 GPImisfoldII | YJL129C_M9_misf_G3 -> YJL129C_M9_misf_G4 | endoplasmic reticulum | - | - | -
YJL129C_M9_Survaliancecplx formation of misfoled protein_Yos9p_Hrd3p_Hrd1p_Usa1p_Der1p | YJL129C_M9_misf_G4 -> YJL129C_M9_misf_G5 | endoplasmic reticulum | - | - | -
YJL129C M9 cycle accumulation | YJL129C_M9_misf -> YJL129C_M9_misf2 | endoplasmic reticulum | - | - | -
YJL129C M9 cycle accumulation sec acc kar2p complex | 310 H2O + 310 ATP + YJL129C_M9_misf2 -> 310 H+ + 310 phosphate + 310 ADP + YJL129C_M9_misfolding_acc | endoplasmic reticulum | - | - | -
YJL130C folding into c | YJL130C_peptide -> YJL130C_folding | cytoplasm | - | - | -
YJL130C Misfolding | YJL130C_folding -> YJL130C_misfolding | cytoplasm | - | - | -
YJL130C Misfolding | YJL130C_misfolding -> YJL130C_subunit | cytoplasm | - | - | -
r_YJL130C_subunit_degradation | 2878 H2O + 2878 ATP + YJL130C_subunit -> 2878 H+ + 2878 phosphate + 150 L-glutamate + 48 L-methionine + 175 L-alanine + 60 L-glutamine + 2878 ADP + 126 L-aspartate + 132 L-glycine + 103 L-arginine + 109 L-asparagine + 168 L-serine + 23 L-cysteine + 44 L-histidine + 145 L-isoleucine + 104 L-proline + 128 L-threonine + 14 L-tryptophan + 80 L-tyrosine + 204 L-leucine + 127 L-lysine + 84 L-phenylalanine + 191 L-valine | cytoplasm | - | - | -
YJL134W_Post_translation_PSTA_sec_RAC_complex | YJL134W_peptide -> YJL134W_translocate_1 | cytoplasm | - | - | -
YJL134W_Post_translation_PSTA_sec_Ssa1_Ydj1_Snl1_complex | H2O + ATP + YJL134W_translocate_1 -> H+ + phosphate + ADP + YJL134W_translocate_2 | cytoplasm | - | - | -
YJL134W_Post_translation_PSTA_sec_SEC61SEC63C_complex | YJL134W_translocate_2 -> YJL134W_translocate_3 | cytoplasm | - | - | -
YJL137C_Post_translation_PSTA_sec_RAC_complex | YJL137C_peptide -> YJL137C_translocate_1 | cytoplasm | - | - | -
YJL137C_Post_translation_PSTA_sec_Ssa1_Ydj1_Snl1_complex | H2O + ATP + YJL137C_translocate_1 -> H+ + phosphate + ADP + YJL137C_translocate_2 | cytoplasm | - | - | -
YJL137C_Post_translation_PSTA_sec_SEC61SEC63C_complex | YJL137C_translocate_2 -> YJL137C_translocate_3 | cytoplasm | - | - | -
YJL139C signal peptide recognition | YJL139C_peptide -> YJL139C_translocate_1 | cytoplasm | - | - | -
YJL139C signal peptide recognition | YJL139C_translocate_1 -> YJL139C_translocate_2 | cytoplasm | - | - | -
Biding of YJL139C-SRPC-SRC to the translocator SEC61C SRCPC and SRC dissociation | 2 H2O + 2 GTP + YJL139C_translocate_2 -> H+ + 2 phosphate + 2 GDP + YJL139C_translocate_3 | cytoplasm | - | - | -
Biding of YJL139C-SRPC-SRC to the translocator SEC61C alternative SRCPC and SRC dissociation | 2 H2O + 2 GTP + YJL139C_translocate_2 -> H+ + 2 phosphate + 2 GDP + YJL139C_translocate_3 | cytoplasm | - | - | -
YJL139C_ERNG_NG_OSTC_complex ER N-glycosylation | 5 Glucose(3)Mannose(9)GlucoseNAc(2)-PP-dolichol + YJL139C -> 5 dolichyl phosphate + YJL139C_G3M9 | endoplasmic reticulum | - | - | -
YJL139C_ERNG_FLI_NG_Cwh41p_complex ER Glycan trimming I | 5 H2O + YJL139C_G3M9 -> 5 D-glucose + YJL139C_G2M9 | endoplasmic reticulum | - | - | -
YJL139C_ERNG_FLII_NG_Rot2p_complex ER Glycan trimming II | 5 H2O + YJL139C_G2M9 -> 5 D-glucose + YJL139C_G1M9 | endoplasmic reticulum | - | - | -
YJL139C_ERNG_FLIII_NG_Rot2p_complex ER Glycan trimming III | 5 H2O + YJL139C_G1M9 -> 5 D-glucose + YJL139C_M9 | endoplasmic reticulum | - | - | -
YJL139C_ERNG_FLIV_NG_Mns1p_complex ER demanosylation I | 5 H2O + YJL139C_M9 -> 5 D-mannose + YJL139C_M8 | endoplasmic reticulum | - | - | -
YJL139C_M8_COPII_TransM_ERGL1B_sec_Sec12p_Sar1p_Sec23p_Sec24p_Bet1p_Bos1p_complex Pre budding complex forming for soluble proteins | H2O + GTP + YJL139C_M8 -> H+ + phosphate + GDP + YJL139C_M8_COP_coated | endoplasmic reticulum | - | - | -
YJL139C M9 ERAD misfold sec Kar2p complex | 11 H2O + 11 ATP + YJL139C_M9 -> 11 H+ + 11 phosphate + 11 ADP + YJL139C_M9_misf | endoplasmic reticulum | - | - | -
YJL139C M9 ERAD2B | YJL139C_M9_misf -> YJL139C_M9_misf_G1 | endoplasmic reticulum | - | - | -
YJL139C_M9_ER demanosylation_s_ERAD3A_sec_Mns1p_complex | 5 H2O + YJL139C_M9_misf_G1 -> 5 D-mannose + YJL139C_M9_misf_G2 | endoplasmic reticulum | - | - | -
YJL139C_M9_ERNG_FL_NG_Htm1p_Pdi1P complex ER demanosylation | 5 H2O + YJL139C_M9_misf_G2 -> 5 D-mannose + YJL139C_M9_misf_G3 | endoplasmic reticulum | - | - | -
YJL139C M9 GPImisfoldII | YJL139C_M9_misf_G3 -> YJL139C_M9_misf_G4 | endoplasmic reticulum | - | - | -
YJL139C_M9_Survaliancecplx formation of misfoled protein_Yos9p_Hrd3p_Hrd1p_Usa1p_Der1p | YJL139C_M9_misf_G4 -> YJL139C_M9_misf_G5 | endoplasmic reticulum | - | - | -
YJL139C M9 cycle accumulation | YJL139C_M9_misf -> YJL139C_M9_misf2 | endoplasmic reticulum | - | - | -
YJL139C M9 cycle accumulation sec acc kar2p complex | 110 H2O + 110 ATP + YJL139C_M9_misf2 -> 110 H+ + 110 phosphate + 110 ADP + YJL139C_M9_misfolding_acc | endoplasmic reticulum | - | - | -
YJL153C folding into c | YJL153C_peptide -> YJL153C_folding | cytoplasm | - | - | -
YJL153C Misfolding | YJL153C_folding -> YJL153C_misfolding | cytoplasm | - | - | -
YJL153C Misfolding | YJL153C_misfolding -> YJL153C_subunit | cytoplasm | - | - | -
r_YJL153C_subunit_degradation | 692 H2O + 692 ATP + YJL153C_subunit -> 692 H+ + 692 phosphate + 32 L-glutamate + 12 L-methionine + 31 L-alanine + 19 L-glutamine + 692 ADP + 34 L-aspartate + 31 L-glycine + 17 L-arginine + 39 L-asparagine + 35 L-serine + 6 L-cysteine + 9 L-histidine + 32 L-isoleucine + 25 L-proline + 29 L-threonine + 4 L-tryptophan + 21 L-tyrosine + 56 L-leucine + 40 L-lysine + 20 L-phenylalanine + 42 L-valine | cytoplasm | - | - | -
YJL155C folding into c | YJL155C_peptide -> YJL155C_folding | cytoplasm | - | - | -
YJL155C Misfolding | YJL155C_folding -> YJL155C_misfolding | cytoplasm | - | - | -
YJL155C Misfolding | YJL155C_misfolding -> YJL155C_subunit | cytoplasm | - | - | -
r_YJL155C_subunit_degradation | 587 H2O + 587 ATP + YJL155C_subunit -> 587 H+ + 587 phosphate + 40 L-glutamate + 11 L-methionine + 22 L-alanine + 16 L-glutamine + 587 ADP + 26 L-aspartate + 19 L-glycine + 25 L-arginine + 28 L-asparagine + 31 L-serine + 5 L-cysteine + 6 L-histidine + 36 L-isoleucine + 18 L-proline + 21 L-threonine + 7 L-tryptophan + 23 L-tyrosine + 34 L-leucine + 39 L-lysine + 18 L-phenylalanine + 28 L-valine | cytoplasm | - | - | -
YJL167W folding into c | YJL167W_peptide -> YJL167W_folding | cytoplasm | - | - | -
YJL167W Misfolding | YJL167W_folding -> YJL167W_misfolding | cytoplasm | - | - | -
YJL167W Misfolding | YJL167W_misfolding -> YJL167W_subunit | cytoplasm | - | - | -
r_YJL167W_subunit_degradation | 457 H2O + 457 ATP + YJL167W_subunit -> 457 H+ + 457 phosphate + 31 L-glutamate + 8 L-methionine + 28 L-alanine + 14 L-glutamine + 457 ADP + 24 L-aspartate + 16 L-glycine + 11 L-arginine + 13 L-asparagine + 18 L-serine + 6 L-cysteine + 5 L-histidine + 23 L-isoleucine + 9 L-proline + 15 L-threonine + 4 L-tryptophan + 20 L-tyrosine + 37 L-leucine + 35 L-lysine + 16 L-phenylalanine + 20 L-valine | cytoplasm | - | - | -
YJL196C_Post_translation_PSTA_sec_RAC_complex | YJL196C_peptide -> YJL196C_translocate_1 | cytoplasm | - | - | -
YJL196C_Post_translation_PSTA_sec_Ssa1_Ydj1_Snl1_complex | H2O + ATP + YJL196C_translocate_1 -> H+ + phosphate + ADP + YJL196C_translocate_2 | cytoplasm | - | - | -
YJL196C_Post_translation_PSTA_sec_SEC61SEC63C_complex | YJL196C_translocate_2 -> YJL196C_translocate_3 | cytoplasm | - | - | -
YJL198W_Post_translation_PSTA_sec_RAC_complex | YJL198W_peptide -> YJL198W_translocate_1 | cytoplasm | - | - | -
YJL198W_Post_translation_PSTA_sec_Ssa1_Ydj1_Snl1_complex | H2O + ATP + YJL198W_translocate_1 -> H+ + phosphate + ADP + YJL198W_translocate_2 | cytoplasm | - | - | -
YJL198W_Post_translation_PSTA_sec_SEC61SEC63C_complex | YJL198W_translocate_2 -> YJL198W_translocate_3 | cytoplasm | - | - | -
YJL212C_Post_translation_PSTA_sec_RAC_complex | YJL212C_peptide -> YJL212C_translocate_1 | cytoplasm | - | - | -
YJL212C_Post_translation_PSTA_sec_Ssa1_Ydj1_Snl1_complex | H2O + ATP + YJL212C_translocate_1 -> H+ + phosphate + ADP + YJL212C_translocate_2 | cytoplasm | - | - | -
YJL212C_Post_translation_PSTA_sec_SEC61SEC63C_complex | YJL212C_translocate_2 -> YJL212C_translocate_3 | cytoplasm | - | - | -
YJL212C_ERNG_NG_OSTC_complex ER N-glycosylation | 2 Glucose(3)Mannose(9)GlucoseNAc(2)-PP-dolichol + YJL212C -> 2 dolichyl phosphate + YJL212C_G3M9 | endoplasmic reticulum | - | - | -
YJL212C_ERNG_FLI_NG_Cwh41p_complex ER Glycan trimming I | 2 H2O + YJL212C_G3M9 -> 2 D-glucose + YJL212C_G2M9 | endoplasmic reticulum | - | - | -
YJL212C_ERNG_FLII_NG_Rot2p_complex ER Glycan trimming II | 2 H2O + YJL212C_G2M9 -> 2 D-glucose + YJL212C_G1M9 | endoplasmic reticulum | - | - | -
YJL212C_ERNG_FLIII_NG_Rot2p_complex ER Glycan trimming III | 2 H2O + YJL212C_G1M9 -> 2 D-glucose + YJL212C_M9 | endoplasmic reticulum | - | - | -
YJL212C_ERNG_FLIV_NG_Mns1p_complex ER demanosylation I | 2 H2O + YJL212C_M9 -> 2 D-mannose + YJL212C_M8 | endoplasmic reticulum | - | - | -
YJL212C_M8_COPII_TransM_ERGL1B_sec_Sec12p_Sar1p_Sec23p_Sec24p_Bet1p_Bos1p_complex Pre budding complex forming for soluble proteins | H2O + GTP + YJL212C_M8 -> H+ + phosphate + GDP + YJL212C_M8_COP_coated | endoplasmic reticulum | - | - | -
YJL212C M9 ERAD misfold sec Kar2p complex | 20 H2O + 20 ATP + YJL212C_M9 -> 20 H+ + 20 phosphate + 20 ADP + YJL212C_M9_misf | endoplasmic reticulum | - | - | -
YJL212C M9 ERAD2B | YJL212C_M9_misf -> YJL212C_M9_misf_G1 | endoplasmic reticulum | - | - | -
YJL212C_M9_ER demanosylation_s_ERAD3A_sec_Mns1p_complex | 2 H2O + YJL212C_M9_misf_G1 -> 2 D-mannose + YJL212C_M9_misf_G2 | endoplasmic reticulum | - | - | -
YJL212C_M9_ERNG_FL_NG_Htm1p_Pdi1P complex ER demanosylation | 2 H2O + YJL212C_M9_misf_G2 -> 2 D-mannose + YJL212C_M9_misf_G3 | endoplasmic reticulum | - | - | -
YJL212C M9 GPImisfoldII | YJL212C_M9_misf_G3 -> YJL212C_M9_misf_G4 | endoplasmic reticulum | - | - | -
YJL212C_M9_Survaliancecplx formation of misfoled protein_Yos9p_Hrd3p_Hrd1p_Usa1p_Der1p | YJL212C_M9_misf_G4 -> YJL212C_M9_misf_G5 | endoplasmic reticulum | - | - | -
YJL212C M9 cycle accumulation | YJL212C_M9_misf -> YJL212C_M9_misf2 | endoplasmic reticulum | - | - | -
YJL212C M9 cycle accumulation sec acc kar2p complex | 200 H2O + 200 ATP + YJL212C_M9_misf2 -> 200 H+ + 200 phosphate + 200 ADP + YJL212C_M9_misfolding_acc | endoplasmic reticulum | - | - | -
YJL214W_Post_translation_PSTA_sec_RAC_complex | YJL214W_peptide -> YJL214W_translocate_1 | cytoplasm | - | - | -
YJL214W_Post_translation_PSTA_sec_Ssa1_Ydj1_Snl1_complex | H2O + ATP + YJL214W_translocate_1 -> H+ + phosphate + ADP + YJL214W_translocate_2 | cytoplasm | - | - | -
YJL214W_Post_translation_PSTA_sec_SEC61SEC63C_complex | YJL214W_translocate_2 -> YJL214W_translocate_3 | cytoplasm | - | - | -
YJL214W_ERNG_NG_OSTC_complex ER N-glycosylation | 3 Glucose(3)Mannose(9)GlucoseNAc(2)-PP-dolichol + YJL214W -> 3 dolichyl phosphate + YJL214W_G3M9 | endoplasmic reticulum | - | - | -
YJL214W_ERNG_FLI_NG_Cwh41p_complex ER Glycan trimming I | 3 H2O + YJL214W_G3M9 -> 3 D-glucose + YJL214W_G2M9 | endoplasmic reticulum | - | - | -
YJL214W_ERNG_FLII_NG_Rot2p_complex ER Glycan trimming II | 3 H2O + YJL214W_G2M9 -> 3 D-glucose + YJL214W_G1M9 | endoplasmic reticulum | - | - | -
YJL214W_ERNG_FLIII_NG_Rot2p_complex ER Glycan trimming III | 3 H2O + YJL214W_G1M9 -> 3 D-glucose + YJL214W_M9 | endoplasmic reticulum | - | - | -
YJL214W_ERNG_FLIV_NG_Mns1p_complex ER demanosylation I | 3 H2O + YJL214W_M9 -> 3 D-mannose + YJL214W_M8 | endoplasmic reticulum | - | - | -
YJL214W_M8_COPII_TransM_ERGL1B_sec_Sec12p_Sar1p_Sec23p_Sec24p_Bet1p_Bos1p_complex Pre budding complex forming for soluble proteins | H2O + GTP + YJL214W_M8 -> H+ + phosphate + GDP + YJL214W_M8_COP_coated | endoplasmic reticulum | - | - | -
YJL214W M9 ERAD misfold sec Kar2p complex | 14 H2O + 14 ATP + YJL214W_M9 -> 14 H+ + 14 phosphate + 14 ADP + YJL214W_M9_misf | endoplasmic reticulum | - | - | -
YJL214W M9 ERAD2B | YJL214W_M9_misf -> YJL214W_M9_misf_G1 | endoplasmic reticulum | - | - | -
YJL214W_M9_ER demanosylation_s_ERAD3A_sec_Mns1p_complex | 3 H2O + YJL214W_M9_misf_G1 -> 3 D-mannose + YJL214W_M9_misf_G2 | endoplasmic reticulum | - | - | -
YJL214W_M9_ERNG_FL_NG_Htm1p_Pdi1P complex ER demanosylation | 3 H2O + YJL214W_M9_misf_G2 -> 3 D-mannose + YJL214W_M9_misf_G3 | endoplasmic reticulum | - | - | -
YJL214W M9 GPImisfoldII | YJL214W_M9_misf_G3 -> YJL214W_M9_misf_G4 | endoplasmic reticulum | - | - | -
YJL214W_M9_Survaliancecplx formation of misfoled protein_Yos9p_Hrd3p_Hrd1p_Usa1p_Der1p | YJL214W_M9_misf_G4 -> YJL214W_M9_misf_G5 | endoplasmic reticulum | - | - | -
YJL214W M9 cycle accumulation | YJL214W_M9_misf -> YJL214W_M9_misf2 | endoplasmic reticulum | - | - | -
YJL214W M9 cycle accumulation sec acc kar2p complex | 140 H2O + 140 ATP + YJL214W_M9_misf2 -> 140 H+ + 140 phosphate + 140 ADP + YJL214W_M9_misfolding_acc | endoplasmic reticulum | - | - | -
YJL216C folding into c | YJL216C_peptide -> YJL216C_folding | cytoplasm | - | - | -
YJL216C Misfolding | YJL216C_folding -> YJL216C_misfolding | cytoplasm | - | - | -
YJL216C Misfolding | YJL216C_misfolding -> YJL216C_subunit | cytoplasm | - | - | -
r_YJL216C_subunit_degradation | 755 H2O + 755 ATP + YJL216C_subunit -> 755 H+ + 755 phosphate + 46 L-glutamate + 17 L-methionine + 28 L-alanine + 13 L-glutamine + 755 ADP + 43 L-aspartate + 39 L-glycine + 23 L-arginine + 35 L-asparagine + 39 L-serine + 7 L-cysteine + 14 L-histidine + 33 L-isoleucine + 29 L-proline + 25 L-threonine + 18 L-tryptophan + 25 L-tyrosine + 31 L-leucine + 47 L-lysine + 43 L-phenylalanine + 27 L-valine | cytoplasm | - | - | -
YJL219W_Post_translation_PSTA_sec_RAC_complex | YJL219W_peptide -> YJL219W_translocate_1 | cytoplasm | - | - | -
YJL219W_Post_translation_PSTA_sec_Ssa1_Ydj1_Snl1_complex | H2O + ATP + YJL219W_translocate_1 -> H+ + phosphate + ADP + YJL219W_translocate_2 | cytoplasm | - | - | -
YJL219W_Post_translation_PSTA_sec_SEC61SEC63C_complex | YJL219W_translocate_2 -> YJL219W_translocate_3 | cytoplasm | - | - | -
YJL219W_ERNG_NG_OSTC_complex ER N-glycosylation | 2 Glucose(3)Mannose(9)GlucoseNAc(2)-PP-dolichol + YJL219W -> 2 dolichyl phosphate + YJL219W_G3M9 | endoplasmic reticulum | - | - | -
YJL219W_ERNG_FLI_NG_Cwh41p_complex ER Glycan trimming I | 2 H2O + YJL219W_G3M9 -> 2 D-glucose + YJL219W_G2M9 | endoplasmic reticulum | - | - | -
YJL219W_ERNG_FLII_NG_Rot2p_complex ER Glycan trimming II | 2 H2O + YJL219W_G2M9 -> 2 D-glucose + YJL219W_G1M9 | endoplasmic reticulum | - | - | -
YJL219W_ERNG_FLIII_NG_Rot2p_complex ER Glycan trimming III | 2 H2O + YJL219W_G1M9 -> 2 D-glucose + YJL219W_M9 | endoplasmic reticulum | - | - | -
YJL219W_ERNG_FLIV_NG_Mns1p_complex ER demanosylation I | 2 H2O + YJL219W_M9 -> 2 D-mannose + YJL219W_M8 | endoplasmic reticulum | - | - | -
YJL219W_M8_COPII_TransM_ERGL1B_sec_Sec12p_Sar1p_Sec23p_Sec24p_Bet1p_Bos1p_complex Pre budding complex forming for soluble proteins | H2O + GTP + YJL219W_M8 -> H+ + phosphate + GDP + YJL219W_M8_COP_coated | endoplasmic reticulum | - | - | -
YJL219W M9 ERAD misfold sec Kar2p complex | 14 H2O + 14 ATP + YJL219W_M9 -> 14 H+ + 14 phosphate + 14 ADP + YJL219W_M9_misf | endoplasmic reticulum | - | - | -
YJL219W M9 ERAD2B | YJL219W_M9_misf -> YJL219W_M9_misf_G1 | endoplasmic reticulum | - | - | -
YJL219W_M9_ER demanosylation_s_ERAD3A_sec_Mns1p_complex | 2 H2O + YJL219W_M9_misf_G1 -> 2 D-mannose + YJL219W_M9_misf_G2 | endoplasmic reticulum | - | - | -
YJL219W_M9_ERNG_FL_NG_Htm1p_Pdi1P complex ER demanosylation | 2 H2O + YJL219W_M9_misf_G2 -> 2 D-mannose + YJL219W_M9_misf_G3 | endoplasmic reticulum | - | - | -
YJL219W M9 GPImisfoldII | YJL219W_M9_misf_G3 -> YJL219W_M9_misf_G4 | endoplasmic reticulum | - | - | -
YJL219W_M9_Survaliancecplx formation of misfoled protein_Yos9p_Hrd3p_Hrd1p_Usa1p_Der1p | YJL219W_M9_misf_G4 -> YJL219W_M9_misf_G5 | endoplasmic reticulum | - | - | -
YJL219W M9 cycle accumulation | YJL219W_M9_misf -> YJL219W_M9_misf2 | endoplasmic reticulum | - | - | -
YJL219W M9 cycle accumulation sec acc kar2p complex | 140 H2O + 140 ATP + YJL219W_M9_misf2 -> 140 H+ + 140 phosphate + 140 ADP + YJL219W_M9_misfolding_acc | endoplasmic reticulum | - | - | -
YJL221C folding into c | YJL221C_peptide -> YJL221C_folding | cytoplasm | - | - | -